Exchange and demand reactions in Granulicella tundricola MP5ACTX9
Subsystem of KBase model GCF_000178975.2, a genome-scale metabolic model of Granulicella tundricola MP5ACTX9. It holds 72 reactions.

Boundary reactions, extracellular space, leaves the system: Arsenate; Gly-Gln; Butyro-betaine; CO2; Gly-Tyr; Butyrate; Gly-Phe; ARSENOBETAINE; Galactose; ala-L-asp-L; BET; Gly-Cys; Thiamin; ala-L-glu-L; Nitrate; Gly-Leu; Cytosine; Hg2+; gly-glu-L; PAN; met-L-ala-L; L-Phenylalanine; gly-asn-L; Glucuronate; Nitrite; HYXN; Ala-His; L-Rhamnose; Uracil; Acetoacetate; Xylose; Gly-Met; Cys-Gly; Formate; ala-L-Thr-L; crotonobetaine; BIOT; Ala-Gln; Cd2+; Arsenite; D-Galacturonate; L-alanylglycine; Ala-Leu; Glycerol; gly-pro-L; L-Glutamate; gly-asp-L; PPi; L-Arabinose; Pb; L-Proline; Allantoin.

Boundary reactions, extracellular space, both ways: Co2+; Mg; Zn2+; Mn2+; Cl-; fe3; D-Glucose; NH3; Ni2+; Na+; Phosphate; Ca2+; K+; O2; H+; H2O; Cu2+; Sulfate.

Boundary reactions, cytosol, leaves the system: glycogen(n-1); Biomass.